A KEGG organism pathway
Organism: Corynebacterium diphtheriae BH8 (Prokaryotes > Bacteria > Actinomycetota > Corynebacterium)
The steps and any description are KEGG's general ones. This genome's genes are matched to them by orthology.

[Interactions and regulation (reference wiring, genes placed by orthology)]
* iscS activates sseA/sseC/sseB.
* CDBH8_0432 [moaD] binds thiF/moeZ.
* iscS activates thiF/moeZ.

[Genes]
* iscS (CDBH8_1050): cysteine desulfurase [K04487; EC 2.8.1.7]
* sseA (CDBH8_0608): putative thiosulfate sulfurtransferase [K01011; EC 2.8.1.1, 2.8.1.2]
* sseC (CDBH8_1249): thiosulfate sulfurtransferase [K01011; EC 2.8.1.1, 2.8.1.2]
* sseB (CDBH8_2060): thiosulfate sulfurtransferase [K01011; EC 2.8.1.1, 2.8.1.2]
* trmU (CDBH8_1052): tRNA (5-methylaminomethyl-2-thiouridylate)-methyltransferase [K00566; EC 2.8.1.13]
* moaA (CDBH8_0446): molybdenum cofactor biosynthesis protein A [K03639; EC 4.1.99.22]
* CDBH8_0432: hypothetical protein [K03636]
* thiF (CDBH8_0036): thiamine biosynthesis protein [K21147; EC 2.7.7.80, 2.7.7.-, 2.8.1.11, 2.8.1.-]
* moeZ (CDBH8_0430): molybdopterin biosynthesis protein [K21147; EC 2.7.7.80, 2.7.7.-, 2.8.1.11, 2.8.1.-]
* moaC (CDBH8_0444): molybdenum cofactor biosynthesis protein C [K03637; EC 4.6.1.17]
* thiS (CDBH8_0034): thiamine biosynthesis protein [K03154]

Name of this pathway: Sulfur relay system - Corynebacterium diphtheriae BH8
KEGG pathway cdb04122
Class: Genetic Information Processing > Folding, sorting and degradation

Ubiquitin and ubiquitin-like proteins (Ubls) are signalling messengers that control many cellular functions, such as cell proliferation, apoptosis, and DNA repair. It is suggested that Ub-protein modification evolved from prokaryotic sulfurtransfer systems. Molybdenum cofactor (Moco) and thiamin are sulfur-containing cofactors whose biosynthesis includes a key sulfur transfer step that uses unique sulfur carrier proteins, MoaD and ThiS. Ubiquitin, MoaD, and ThiS are all structurally related proteins whose C-termini are activated through adenylation by homologous E1-like enzymes. s2T biosynthesis may share similar chemistry with Moco and thiamin synthesis. In Saccharomyces cerevisiae, Urm1 and Uba4 function as part of a ubl protein conjugation system, though they have sequence homology to bacterial sulfur-transfer enzymes and the ability to function in sulfur transfer.
